# Toluene degradation - Alteromonas macleodii ATCC 27126
KEGG pathway amac00623
Organism: Alteromonas macleodii ATCC 27126 (Prokaryotes > Bacteria > other Gammaproteobacteria > Alteromonas)
Projected from a reference pathway through KEGG orthologs, so not all of it need apply to this organism.
Class: Metabolism > Xenobiotics biodegradation and metabolism

## Reactions
- 4-Cresol => 4-Hydroxybenzaldehyde. 4-Cresol + 4 Oxidized azurin + H2O <=> 4-Hydroxybenzaldehyde + 4 Reduced azurin + 4 H+ (R02675, EC 1.17.9.1). Catalysed by 4-cresol dehydrogenase (hydroxylating) flavoprotein subunit: MASE_13080.
- 2,4-Dimethylphenol => 4-Hydroxy-3-methylbenzaldehyde. 2,4-Dimethylphenol + 4 Oxidized azurin + H2O <=> 4-Hydroxy-3-methylbenzaldehyde + 4 Reduced azurin + 4 H+ (R11194, EC 1.17.9.1). Catalysed by 4-cresol dehydrogenase (hydroxylating) flavoprotein subunit: MASE_13080.
